# Peroxisome - Yersinia pestis Nepal516 (biovar Antiqua)
KEGG pathway ypn04146
Organism: Yersinia pestis Nepal516 (biovar Antiqua) (Prokaryotes > Bacteria > Enterobacteria > Yersinia)
Genes are placed on KEGG's reference pathway by orthology. The organism may not use every step.
Class: Cellular Processes > Transport and catabolism

Genes
- YPN_0406: AMP-binding enzyme-family protein [K01897; EC 6.2.1.3]
- YPN_1551: long-chain-fatty-acid-CoA ligase [K01897; EC 6.2.1.3]
- YPN_0229: hypothetical protein [K03426; EC 3.6.1.22]
- YPN_1990: isocitrate dehydrogenase (NADP) [K00031; EC 1.1.1.42]
- YPN_2770: catalase [K03781; EC 1.11.1.6]
- YPN_0717: superoxide dismutase (Cu-Zn) precursor [K04565; EC 1.15.1.1]
- YPN_1840: superoxide dismutase (Fe) [K04564; EC 1.15.1.1]
- YPN_3708: superoxide dismutase (Mn) [K04564; EC 1.15.1.1]
